Cardiolipin Biosynthesis CL(14:0/a-17:0/i-18:0/a-25:0) (SMP0202856, PW204549)

Organism: Homo sapiens
Category: Metabolite Pathway / Metabolic

Reactions among these elements:
1. Dihydroxyacetone phosphate + NADH => Glycerol 3-phosphate + NAD; catalysed by Glycerol-3-phosphate dehydrogenase [NAD(+)], cytoplasmic (GPD1)
2. Tetradecanoyl-CoA  + Glycerol 3-phosphate => Coenzyme A + LysoPA(14:0/0:0); catalysed by Glycerol-3-phosphate acyltransferase (GPAM), glycerol-3-phosphate acyltransferase

Proteins:
Glycerol-3-phosphate dehydrogenase [NAD(+)], cytoplasmic (GPD1, P21695); 1-Acyl-sn-glycerol-3-phosphate acyltransferase epsilon (AGPAT5, Q9NUQ2); Phosphatidate cytidylyltransferase 2 (CDS2, O95674); CDP-diacylglycerol--glycerol-3-phosphate 3-phosphatidyltransferase, mitochondrial (PGS1, Q32NB8); Phosphatidylglycerophosphatase and protein-tyrosine phosphatase 1 (PTPMT1, Q8WUK0); Cardiolipin synthase (CRLS1, Q9UJA2); Glycerol-3-phosphate acyltransferase

Genes in the diagram:
GPAM

Metabolites:
Anteisoheptadecanoyl-CoA; CDP-DG(i-18:0/a-25:0); Coenzyme A; Cytidine monophosphate; Cytidine triphosphate; Dihydroxyacetone phosphate; Glycerol 3-phosphate; Hydrogen Ion; LysoPA(14:0/0:0); NAD; NADH; PG(16:0/16:0); Phosphate; Pyrophosphate; Tetradecanoyl-CoA ; Water

Summary:
Cardiolipin (CL) is an important component of the inner mitochondrial membrane where it constitutes about 20% of the total lipid composition. It is essential for the optimal function of numerous enzymes that are involved in mitochondrial energy metabolism (Wikipedia). Cardiolipin biosynthesis occurs mainly in the mitochondria, but there also exists an alternative synthesis route for CDP-diacylglycerol that takes place in the endoplasmic reticulum. This second route may supplement this pathway. All membrane-localized enzymes are coloured dark green in the image. First, dihydroxyacetone phosphate (or glycerone phosphate) from glycolysis is used by the cytosolic enzyme glycerol-3-phosphate dehydrogenase [NAD(+)] to synthesize sn-glycerol 3-phosphate. Second, the mitochondrial outer membrane enzyme glycerol-3-phosphate acyltransferase esterifies an acyl-group to the sn-1 position of sn-glycerol 3-phosphate to form 1-acyl-sn-glycerol 3-phosphate (lysophosphatidic acid or LPA). Third, the enzyme 1-acyl-sn-glycerol-3-phosphate acyltransferase converts LPA into phosphatidic acid (PA or 1,2-diacyl-sn-glycerol 3-phosphate) by esterifying an acyl-group to the sn-2 position of the glycerol backbone. PA is then transferred to the inner mitochondrial membrane to continue cardiolipin synthesis. Fourth, magnesium-dependent phosphatidate cytidylyltransferase catalyzes the conversion of PA into CDP-diacylglycerol. Fifth, CDP-diacylglycerol--glycerol-3-phosphate 3-phosphatidyltransferase synthesizes phosphatidylglycerophosphate (PGP). Sixth, phosphatidylglycerophosphatase and protein-tyrosine phosphatase dephosphorylates PGP to form phosphatidylglycerol (PG). Last, cardiolipin synthase catalyzes the synthesis of cardiolipin by transferring a phosphatidyl group from a second CDP-diacylglycerol to PG. It requires a divalent metal cation cofactor.

References:
PMID 16678169, PMID 21173190, PMID 22409430, PMID 16460752, PMID 24549054, PMID 7772607, PMID 14702039, PMID 17974005